Leptolyngbya_sp.O-77 (paromita98/RECONSTRUCTION-OF-GENOME-SCALE-METABOLIC-MODEL): PWY-5386-1
Organism: an organism or community that the file does not name
4 reactions and 3 genes.

1. (R)-S-Lactoylglutathione hydrolase, EC 3.1.2.6, 3.1.2.8
   H2O + (R)-S-Lactoylglutathione → H+ + D-Lactate + GSH  (cytosol)
   Genes: NZ_AP017367_1_285594_284830

2. (R)-S-Lactoylglutathione methylglyoxal-lyase (isomerizing), EC 4.4.1.5
   (R)-S-Lactoylglutathione ⇌ 2-Oxopropanal + GSH  (cytosol)
   Genes: NZ_AP017367_1_1250502_1250915

3. (R)-Lactate:ferricytochrome-c 2-oxidoreductase, EC 1.1.2.4
   2 Cytochrome c3+ + D-Lactate → 2 H+ + Pyruvate + 2 Cytochrome c2+  (cytosol)
   Genes: NZ_AP017367_1_3753957_3752566

4. S-(2-Hydroxyacyl)glutathione hydrolase, EC 3.1.2.6, 3.1.2.8
   H2O + S-(2-Hydroxyacyl)glutathione → GSH + 2-Hydroxy carboxylate  (cytosol)
   Genes: NZ_AP017367_1_285594_284830